Pentose phosphate pathway in Dietzia alimentaria BP 27 1
Subsystem of EMBL GEMs Dietzia alimentaria BP 27 1, a genome-scale metabolic model of Dietzia alimentaria BP 27 1. It holds 9 reactions and 8 genes.
The model file names no subsystems; reactions are grouped by the subsystem or pathway that their identifiers have in BiGG, VMH, KEGG or MetaCyc, so a group may be only a fragment of its pathway.

1. Beta-D-Glucose-6-phosphate NADP+ 1-oxoreductase, EC 1.1.1.49
   NADP+ + Beta D glucose 6 phosphate => 6-phospho-D-glucono-1,5-lactone + H+ + NADPH  (cytosol)
   Genes: WP_069389770.1

2. Glucose 6-phosphate dehydrogenase, EC 1.1.1.49
   D-Glucose 6-phosphate + NADP+ <=> 6-phospho-D-glucono-1,5-lactone + H+ + NADPH  (cytosol)
   Genes: WP_067716385.1 or WP_069389770.1

3. 6-phosphogluconolactonase, EC 3.1.1.31
   6-phospho-D-glucono-1,5-lactone + H2O => 6-Phospho-D-gluconate + H+  (cytosol)
   Genes: WP_067716341.1

4. Phosphogluconate dehydrogenase, EC 1.1.1.44
   6-Phospho-D-gluconate + NADP+ => CO2 + NADPH + D-Ribulose 5-phosphate  (cytosol)
   Genes: WP_069388892.1

5. Ribulose 5-phosphate 3-epimerase, EC 5.1.3.1
   D-Ribulose 5-phosphate <=> D-Xylulose 5-phosphate  (cytosol)
   Genes: WP_069389343.1

6. Transketolase, EC 2.2.1.1
   Alpha-D-Ribose 5-phosphate + D-Xylulose 5-phosphate <=> Glyceraldehyde 3-phosphate + Sedoheptulose 7-phosphate  (cytosol)
   Genes: WP_067716333.1

7. Transaldolase, EC 2.2.1.2
   Glyceraldehyde 3-phosphate + Sedoheptulose 7-phosphate <=> D-Erythrose 4-phosphate + D-Fructose 6-phosphate  (cytosol)
   Genes: WP_069389538.1

8. Transketolase, EC 2.2.1.1
   D-Erythrose 4-phosphate + D-Xylulose 5-phosphate <=> D-Fructose 6-phosphate + Glyceraldehyde 3-phosphate  (cytosol)
   Genes: WP_067716333.1

9. Ribose-5-phosphate isomerase, EC 5.3.1.6
   Alpha-D-Ribose 5-phosphate <=> D-Ribulose 5-phosphate  (cytosol)
   Genes: WP_067719781.1

Genes: WP_069389770.1, WP_067716385.1, WP_069388892.1, WP_067716341.1, WP_069389343.1, WP_067719781.1, WP_069389538.1, WP_067716333.1